L_lactis_fbc_delGLNS_delGLUSx_delGLUSy (behzadk/ParaGEM): genome-scale metabolic model of an organism or community that the file does not name
File L_lactis_fbc_delGLNS_delGLUSx_delGLUSy.xml in the GitHub repository behzadk/ParaGEM.

The model has 1145 reactions, 859 metabolites and 531 genes. Metabolites by compartment: cytosol 652, extracellular space 130, periplasm 77.
The model file names no subsystems; reactions are grouped by the subsystem or pathway that their identifiers have in BiGG, VMH, KEGG or MetaCyc, so a group may be only a fragment of its pathway.

Subsystems (reactions, genes):
- Exchange and demand reactions: 129, 0
- Cell Envelope Biosynthesis: 110, 35
- Glycerophospholipid metabolism: 77, 12
- Transport: 76, 69
- Nucleotide Salvage Pathway: 69, 36
- Alternate Carbon Metabolism: 67, 51
- Cofactor and Prosthetic Group Biosynthesis: 64, 56
- Transport, Inner Membrane: 52, 22
- Transport, extracellular: 35, 17
- Methionine Metabolism: 23, 10
- Purine and Pyrimidine Biosynthesis: 21, 22
- Transport, Outer Membrane Porin: 20, 1
- Tyrosine, Tryptophan, and Phenylalanine Metabolism: 20, 20
- Glycolysis / Gluconeogenesis: 19, 30
- Inorganic Ion Transport and Metabolism: 17, 8
- Membrane Lipid Metabolism: 16, 6
- Arginine and proline metabolism: 15, 14
- Lipids: 13, 3
- Valine, leucine, and isoleucine metabolism: 13, 9
- Amino acids and related molecules: 13, 9
- Threonine and Lysine Metabolism: 13, 13
- Pyruvate metabolism: 12, 8
- Reactions with no subsystem: 11, 9
- Murein Recycling: 10, 4
- Cysteine Metabolism: 10, 9
- Carbohydrates and related molecules: 10, 8
- Oxidative Phosphorylation: 10, 10
- Histidine metabolism: 9, 10
- Pentose phosphate pathway: 9, 9
- Citric Acid Cycle: 8, 7
- Nucleotides and nucleic acids: 8, 6
- Glycine and Serine Metabolism: 8, 9
- Folate Metabolism: 8, 6
- Cell wall: 8, 4
- Butanoate metabolism: 6, 3
- Alanine and Aspartate Metabolism: 6, 9
- Sterol Biosynthesis: 6, 3
- Fatty acid synthesis: 6, 0
- Transport, Outer Membrane: 5, 1
- Methylglyoxal Metabolism: 5, 5
- Pyrimidine metabolism: 5, 3
- NAD Metabolism: 5, 3
- Nucleotide Metabolism: 4, 4
- Vitamins and Cofactor Biosynthesis: 4, 3
- Lipopolysaccharide Biosynthesis / Recycling: 4, 0
- Galactose metabolism: 3, 3
- Amino Acid Metabolism: 3, 3
- Starch and sucrose metabolism: 3, 5
- Membrane bioenergetics: 3, 4
- Murein Biosynthesis: 3, 3
- Anaplerotic Reactions: 3, 4
- Nitrogen metabolism: 2, 2
- Other Amino Acid Metabolism: 2, 2
- Purine metabolism: 2, 1
- Folate biosynthesis: 2, 2
- Riboflavin metabolism: 2, 2
- Polyprenyl Metabolism: 2, 1
- Fatty Acid Degradation: 2, 1
- Fatty Acid Metabolism: 2, 0
- Fructose and mannose metabolism: 2, 2
- Central Metabolism: 2, 1
- Biomass and maintenance functions: 2, 3
- TCA cycle: 2, 3
- Gluconeogenesis: 2, 1
- Glycine, serine, alanine, and threonine metabolism: 2, 1
- Ubiquinone and other terpenoid-quinone biosynthesis: 1, 1
- Aromatic Compounds Degradation, B Ketoadipate pathway: 1, 0
- Benzoate degradation: 1, 1
- Carbohydrate Metabolism: 1, 1
- Vitamins & Cofactor Biosynthesis: 1, 1
- Pyruvate Met: 1, 1
- Nucleotides: 1, 1
- Purine metabolism (De novo): 1, 2
- IMP Biosynthesis: 1, 0
- Redox Metabolism: 1, 1
- Starch metabolism: 1, 1
- Phenylalanine, tyrosine and tryptophan biosynthesis: 1, 2
- Sulfur metabolism: 1, 0
- ARG transport: 1, 1
- Alternate Carbon and Nitrogen source, Amines and Polyamines Metabolism: 1, 0
- Glycerolipid metabolism: 1, 2
- Fatty acid activation: 1, 1
- Phosphate and sulfur: 1, 0
- Teichoic acid biosynthesis: 1, 1
- Glycine, serine and threonine metabolism: 1, 0
- One carbon pool by folate: 1, 0
- Putative Transporters: 1, 1
- Glutamate metabolism: 1, 1
- Glyoxylate Metabolism: 1, 1
- Glycogen Metabolism: 1, 1
- Glyoxylate and dicarboxylate metabolism: 1, 1
- Glutathione metabolism: 1, 1
- ATP-driven transport: 1, 1
- Nicotinate and nicotinamide metabolism: 1, 1
- Nitrite metabolism: 1, 1
- Valine, leucine and isoleucine degradation: 1, 0
- Pyridoxine Metabolism: 1, 0
- Secondary transporters: 1, 1
- Glycogen and sucrose metabolism: 1, 0
- Alanine, aspartate and glutamate metabolism: 1, 1
- Oxidoreduction of electron transfer metabolites: 1, 0
- Lipopolysaccharide biosynthesis: 1, 1
- Thiamine metabolism: 1, 1
- Tryptophan metabolism: 1, 2
- Aminosugar metabolism: 1, 1

Biomass reaction Biomass reaction: 0.0002165 10-Formyltetrahydrofolate + 0.498716 L-Alanine + 0.0002165 S-Adenosyl-L-methionine + 0.28717 L-Arginine + 0.234029 L-Asparagine + 0.234029 L-Aspartate + 52.5472 ATP + 0.00505328 Calcium + 0.00505328 Chloride + 0.00055921 Coenzyme A + 9.70851e-05 Co2+ + 0.129616 CTP + 0.000688333 Cu2+ + 0.0889105 L-Cysteine + 0.0254033 DATP + 0.0262295 DCTP + 0.0262295 DGTP + 0.0254033 DTTP + 0.0002165 Flavin adenine dinucleotide oxidized + 0.00651927 Fe2+ + 0.00758041 Fe3+ + 0.255489 L-Glutamine + 0.255489 L-Glutamate + 0.59478 Glycine + 0.000970851 Glycerol teichoic acid n45 unlinked unsubstituted + 0.000970851 Glycerol teichoic acid n45 unlinked D ala substituted + 0.000970851 Glycerol teichoic acid n45 unlinked glucose substituted + 0.208826 GTP + 47.1848 H2O + 0.0919765 L-Histidine + 0.28206 L-Isoleucine + 0.189503 Potassium + 0.437399 L-Leucine + 4.85426e-05 Lipoteichoic acid n24 linked glucose substituted + 4.85426e-05 Lipoteichoic acid n24 linked N acetyl D glucosamine + 4.85426e-05 Lipoteichoic acid n24 linked D alanine substituted + 4.85426e-05 Lipoteichoic acid n24 linked unsubstituted + 0.333158 L-Lysine + 0.149206 L-Methionine + 0.00842213 Magnesium + 0.0002165 5,10-Methylenetetrahydrofolate + 0.000670858 Mn2+ + 9.70851e-05 Menaquinol 8 + 0.00177763 Nicotinamide adenine dinucleotide + 0.00043397 Nicotinamide adenine dinucleotide phosphate + 0.00970851 Peptidoglycan subunit of Bacillus subtilis + 0.179865 L-Phenylalanine + 0.214611 L-Proline + 0.0002165 Pyridoxal 5'-phosphate + 0.0002165 Riboflavin + 0.209502 L-Serine + 0.00421155 Sulfate + 0.0002165 5,6,7,8-Tetrahydrofolate + 0.0002165 Thiamine diphosphate + 0.246292 L-Threonine + 0.0551861 L-Tryptophan + 0.133876 L-Tyrosine + 0.139904 UTP + 0.410827 L-Valine + 0.00033106 Zinc => 52.3774 ADP + 52.3774 H+ + 52.3732 Phosphate + 0.751345 Diphosphate